One subsystem of SGB_021 (petemeng/metagenomics-best-practices), a genome-scale metabolic model of an organism or community that the file does not name: 11 reactions and 5 genes.

1. (S)-malate:NAD+ oxidoreductase, EC 1.1.1.37
   NAD + L-Malate <-> H+ + NADH + Oxaloacetate  (cytosol)
   Genes: SGB_021__k141_53921_3

2. (S)-2-Methyl-3-oxopropanoyl-CoA:pyruvate carboxyltransferase, EC 2.1.3.1
   Pyruvate + D-methylmalonyl-CoA <-> Oxaloacetate + Propionyl-CoA  (cytosol)
   Genes: SGB_021__k141_20108_39

3. (S)-malate hydro-lyase (fumarate-forming), EC 4.2.1.2
   L-Malate <-> H2O + Fumarate  (cytosol)
   Genes: SGB_021__k141_57698_2

4. fumarate reductase, EC 1.3.5.1
   Fumarate + Menaquinol 8 -> Succinate + Menaquinone 8  (cytosol)
   Genes: SGB_021__k141_20108_21 or SGB_021__k141_33368_2

5. fumarate reductase complex (i.e. FRD, involved in anaerobic respiration, repressed in aerobic respiration), EC 1.3.5.1
   Succinate + Ubiquinone-8 -> Fumarate + Ubiquinol-8  (cytosol)
   Genes: SGB_021__k141_20108_21 or SGB_021__k141_33368_2

6. fumarate reductase, EC 1.3.5.1
   Fumarate + 2-Demethylmenaquinol 8 -> Succinate + 2-Demethylmenaquinone 8  (cytosol)
   Genes: SGB_021__k141_20108_21 or SGB_021__k141_33368_2

7. Succinic dehydrogenase, EC 1.3.5.1
   Succinate + Ubiquinone-6 -> Fumarate + Ubiquinol-6  (cytosol)
   Genes: SGB_021__k141_20108_21 or SGB_021__k141_33368_2

8. fumarate reductase, EC 1.3.5.1
   Fumarate + Menaquinol6 -> Succinate + Menaquinone6  (cytosol)
   Genes: SGB_021__k141_20108_21 or SGB_021__k141_33368_2

9. succinate dehydrogenase (menaquinol 7:0 proton), EC 1.3.5.1
   Fumarate [cytosol] + mql7 [extracellular space] <-> Succinate [cytosol] + Menaquinone 7 [extracellular space]
   Genes: SGB_021__k141_20108_21 or SGB_021__k141_33368_2

10. succinate dehydrogenase (methylmenaquinol 7: 0proton), EC 1.3.5.1
   Fumarate [cytosol] + methymenaquinol 7 [extracellular space] -> Succinate [cytosol] + methylmenaquinone 7 [extracellular space]
   Genes: SGB_021__k141_20108_21 or SGB_021__k141_33368_2

11. 3-(3,5-Diiodo-4-hydroxyphenyl)lactate:NAD+ oxidoreductase, EC 1.1.1.37
   NAD + 3-(3,5-Diiodo-4-hydroxyphenyl)lactate <-> H+ + NADH + 3,5-Diiodo-4-hydroxyphenylpyruvate  (cytosol)
   Genes: SGB_021__k141_53921_3

Subsystem: pyruvate fermentation to propanoate I